Pathway: Biosynthesis of cofactors - Simonsiella muelleri
KEGG pathway smur01240
Organism: Simonsiella muelleri (Prokaryotes > Bacteria > Betaproteobacteria > Simonsiella)
Genes are placed on KEGG's reference pathway by orthology. The organism may not use every step.
Class: Pathway map

Heme biosynthesis, plants and bacteria, glutamate => heme (module M00121, complete in this genome):
Step 1: L-Glutamate => L-Glutamyl-tRNA(Glu). tRNA(Glu) + L-Glutamate + ATP <=> L-Glutamyl-tRNA(Glu) + Diphosphate + AMP (R05578, EC 6.1.1.17). Catalysed by glutamyl-tRNA synthetase: BWP33_06565.
Step 2: L-Glutamyl-tRNA(Glu) => (S)-4-Amino-5-oxopentanoate. L-Glutamyl-tRNA(Glu) + NADPH + H+ <=> (S)-4-Amino-5-oxopentanoate + tRNA(Glu) + NADP+ (R04109, EC 1.2.1.70). Catalysed by glutamyl-tRNA reductase: BWP33_11915.
Step 3: (S)-4-Amino-5-oxopentanoate => 5-Aminolevulinate. 5-Aminolevulinate <=> (S)-4-Amino-5-oxopentanoate (R02272, EC 5.4.3.8). Catalysed by glutamate-1-semialdehyde 2,1-aminomutase: BWP33_11140.
Step 4: 5-Aminolevulinate => Porphobilinogen. 2 5-Aminolevulinate <=> Porphobilinogen + 2 H2O (R00036, EC 4.2.1.24). Catalysed by porphobilinogen synthase: BWP33_00045.
Step 5: Porphobilinogen => Hydroxymethylbilane. 4 Porphobilinogen + H2O <=> Hydroxymethylbilane + 4 Ammonia (R00084, EC 2.5.1.61). Catalysed by hydroxymethylbilane synthase: BWP33_07095.
Step 6: Hydroxymethylbilane => Uroporphyrinogen III. Hydroxymethylbilane <=> Uroporphyrinogen III + H2O (R03165, EC 4.2.1.75). Catalysed by uroporphyrinogen-III synthase: BWP33_01550.
Step 7: Uroporphyrinogen III => Coproporphyrinogen III. Uroporphyrinogen III <=> Coproporphyrinogen III + 4 CO2 (R03197, EC 4.1.1.37). Catalysed by uroporphyrinogen decarboxylase: BWP33_06475.
Step 8: Coproporphyrinogen III => Protoporphyrinogen IX. Coproporphyrinogen III + 2 S-Adenosyl-L-methionine <=> Protoporphyrinogen IX + 2 CO2 + 2 L-Methionine + 2 5'-Deoxyadenosine (R06895, EC 1.3.98.3). Catalysed by oxygen-independent coproporphyrinogen III oxidase: BWP33_07805.
Step 9: Protoporphyrinogen IX => Protoporphyrin. Protoporphyrinogen IX + 3 Acceptor <=> Protoporphyrin + 3 Reduced acceptor (R12605, EC 1.3.99.-). Catalysed by protoporphyrinogen IX oxidase: BWP33_01040.
Step 10: Protoporphyrin => Heme. Protoporphyrin + Fe2+ <=> Heme + 2 H+ (R00310, EC 4.98.1.1). Catalysed by protoporphyrin/coproporphyrin ferrochelatase: BWP33_09105.

Pimeloyl-ACP biosynthesis, BioC-BioH pathway, malonyl-ACP => pimeloyl-ACP (module M00572, complete in this genome):
Step 1: Malonyl-[acyl-carrier protein] => Malonyl-[acp] methyl ester. S-Adenosyl-L-methionine + Malonyl-[acyl-carrier protein] <=> S-Adenosyl-L-homocysteine + Malonyl-[acp] methyl ester (R09543, EC 2.1.1.197). Catalysed by malonyl-CoA O-methyltransferase: BWP33_11220.
Step 2: Malonyl-[acp] methyl ester => 3-Ketoglutaryl-[acp] methyl ester. Malonyl-[acp] methyl ester + Malonyl-[acyl-carrier protein] <=> 3-Ketoglutaryl-[acp] methyl ester + CO2 + Acyl-carrier protein (R10115, EC 2.3.1.179, 2.3.1.41). Catalysed by 3-oxoacyl-[acyl-carrier-protein] synthase I: BWP33_09960; 3-oxoacyl-[acyl-carrier-protein] synthase II: BWP33_04480, BWP33_09945.
Step 3: 3-Ketoglutaryl-[acp] methyl ester => 3-Hydroxyglutaryl-[acp] methyl ester. 3-Ketoglutaryl-[acp] methyl ester + NADPH + H+ <=> 3-Hydroxyglutaryl-[acp] methyl ester + NADP+ (R10116, EC 1.1.1.100). Catalysed by 3-oxoacyl-[acyl-carrier protein] reductase: fabG (BWP33_00810), BWP33_09950.
Step 4: 3-Hydroxyglutaryl-[acp] methyl ester => Enoylglutaryl-[acp] methyl ester. 3-Hydroxyglutaryl-[acp] methyl ester <=> Enoylglutaryl-[acp] methyl ester + H2O (R10117, EC 4.2.1.59). Catalysed by 3-hydroxyacyl-[acyl-carrier-protein] dehydratase: BWP33_02800.
Step 5: Enoylglutaryl-[acp] methyl ester => Glutaryl-[acp] methyl ester. Enoylglutaryl-[acp] methyl ester + NADPH + H+ <=> Glutaryl-[acp] methyl ester + NADP+ (R10118, EC 1.3.1.10). Catalysed by enoyl-[acyl-carrier protein] reductase I: BWP33_10455.
Step 6: Glutaryl-[acp] methyl ester => 3-Ketopimeloyl-[acp] methyl ester. Glutaryl-[acp] methyl ester + Malonyl-[acyl-carrier protein] <=> 3-Ketopimeloyl-[acp] methyl ester + CO2 + Acyl-carrier protein (R10119, EC 2.3.1.179, 2.3.1.41). Catalysed by 3-oxoacyl-[acyl-carrier-protein] synthase I: BWP33_09960; 3-oxoacyl-[acyl-carrier-protein] synthase II: BWP33_04480, BWP33_09945.
Step 7: 3-Ketopimeloyl-[acp] methyl ester => 3-Hydroxypimeloyl-[acp] methyl ester. 3-Ketopimeloyl-[acp] methyl ester + NADPH + H+ <=> 3-Hydroxypimeloyl-[acp] methyl ester + NADP+ (R10120, EC 1.1.1.100). Catalysed by 3-oxoacyl-[acyl-carrier protein] reductase: fabG, BWP33_09950.
Step 8: 3-Hydroxypimeloyl-[acp] methyl ester => Enoylpimeloyl-[acp] methyl ester. 3-Hydroxypimeloyl-[acp] methyl ester <=> Enoylpimeloyl-[acp] methyl ester + H2O (R10121, EC 4.2.1.59). Catalysed by 3-hydroxyacyl-[acyl-carrier-protein] dehydratase: BWP33_02800.
Step 9: Enoylpimeloyl-[acp] methyl ester => Pimeloyl-[acyl-carrier protein] methyl ester. Enoylpimeloyl-[acp] methyl ester + NADPH + H+ <=> Pimeloyl-[acyl-carrier protein] methyl ester + NADP+ (R10122, EC 1.3.1.10). Catalysed by enoyl-[acyl-carrier protein] reductase I: BWP33_10455.
Step 10: Pimeloyl-[acyl-carrier protein] methyl ester => Pimeloyl-[acyl-carrier protein]. Pimeloyl-[acyl-carrier protein] methyl ester + H2O <=> Pimeloyl-[acyl-carrier protein] + Methanol (R09725, EC 3.1.1.85). Catalysed by pimeloyl-[acyl-carrier protein] methyl ester esterase: BWP33_02995.

Tetrahydrofolate biosynthesis, GTP => THF (module M00126, complete in this genome):
Step 1: GTP => Formamidopyrimidine nucleoside triphosphate. GTP + H2O <=> Formamidopyrimidine nucleoside triphosphate (R00428, EC 3.5.4.16). Catalysed by GTP cyclohydrolase IB: BWP33_07165.
Step 2: Formamidopyrimidine nucleoside triphosphate => 2,5-Diaminopyrimidine nucleoside triphosphate. Formamidopyrimidine nucleoside triphosphate + H2O <=> 2,5-Diaminopyrimidine nucleoside triphosphate + Formate (R05046, EC 3.5.4.16). Catalysed by GTP cyclohydrolase IB: BWP33_07165.
Step 3: 2,5-Diaminopyrimidine nucleoside triphosphate <=> 2,5-Diamino-6-(5'-triphosphoryl-3',4'-trihydroxy-2'-oxopentyl)-amino-4-oxopyrimidine (R05048, EC 3.5.4.16). Catalysed by GTP cyclohydrolase IB: BWP33_07165.
Step 4: 2,5-Diamino-6-(5'-triphosphoryl-3',4'-trihydroxy-2'-oxopentyl)-amino-4-oxopyrimidine => 7,8-Dihydroneopterin 3'-triphosphate. 7,8-Dihydroneopterin 3'-triphosphate + H2O <=> 2,5-Diamino-6-(5'-triphosphoryl-3',4'-trihydroxy-2'-oxopentyl)-amino-4-oxopyrimidine (R04639, EC 3.5.4.16). Catalysed by GTP cyclohydrolase IB: BWP33_07165.
Step 5: 7,8-Dihydroneopterin 3'-triphosphate => Dihydroneopterin phosphate. 7,8-Dihydroneopterin 3'-triphosphate + H2O <=> Dihydroneopterin phosphate + Diphosphate (R04638, EC 3.6.1.67). Catalysed by dihydroneopterin triphosphate diphosphatase: BWP33_10510.
Step 6: Dihydroneopterin phosphate => 7,8-Dihydroneopterin. Reaction R04621. No gene is listed for this step.
Step 7: 7,8-Dihydroneopterin => 6-(Hydroxymethyl)-7,8-dihydropterin. 7,8-Dihydroneopterin <=> Glycolaldehyde + 6-(Hydroxymethyl)-7,8-dihydropterin (R03504, EC 4.1.2.25). Catalysed by 7,8-dihydroneopterin aldolase/epimerase/oxygenase: BWP33_06735.
Step 8: 6-(Hydroxymethyl)-7,8-dihydropterin => 6-Hydroxymethyl-7,8-dihydropterin diphosphate. ATP + 6-(Hydroxymethyl)-7,8-dihydropterin <=> AMP + 6-Hydroxymethyl-7,8-dihydropterin diphosphate (R03503, EC 2.7.6.3). Catalysed by 2-amino-4-hydroxy-6-hydroxymethyldihydropteridine diphosphokinase: BWP33_00890.
Step 9: From the product of step 7: 6-(Hydroxymethyl)-7,8-dihydropterin => Dihydropteroate. 6-(Hydroxymethyl)-7,8-dihydropterin + 4-Aminobenzoate <=> Dihydropteroate + H2O (R03066, EC 2.5.1.15). Catalysed by dihydropteroate synthase: BWP33_01800.
Step 10: From the product of step 8: 6-Hydroxymethyl-7,8-dihydropterin diphosphate => Dihydropteroate. 6-Hydroxymethyl-7,8-dihydropterin diphosphate + 4-Aminobenzoate <=> Diphosphate + Dihydropteroate (R03067, EC 2.5.1.15). Catalysed by dihydropteroate synthase: BWP33_01800.
Step 11: Dihydropteroate => Dihydrofolate. ATP + Dihydropteroate + L-Glutamate <=> ADP + Orthophosphate + Dihydrofolate (R02237, EC 6.3.2.12, 6.3.2.17). Catalysed by dihydrofolate synthase / folylpolyglutamate synthase: BWP33_06725.
Step 12: Dihydrofolate <=> Tetrahydrofolate. Tetrahydrofolate + NAD+ <=> Dihydrofolate + NADH + H+ (R00936, EC 1.5.1.3). Catalysed by dihydrofolate reductase: BWP33_04920. Alternatively: Tetrahydrofolate + NADP+ <=> Dihydrofolate + NADPH + H+ (R00939, EC 1.5.1.3). Catalysed by dihydrofolate reductase: BWP33_04920.

Pyrimidine ribonucleotide biosynthesis, UMP => UDP/UTP,CDP/CTP (module M00052, complete in this genome):
Step 1: UMP <=> UDP. ATP + UMP <=> ADP + UDP (R00158, EC 2.7.4.22). Catalysed by uridylate kinase: BWP33_03135.
Step 2: UDP <=> UTP. ATP + UDP <=> ADP + UTP (R00156, EC 2.7.4.6). Catalysed by nucleoside-diphosphate kinase: BWP33_08035.
Step 3: UTP => CTP. ATP + UTP + Ammonia <=> ADP + Orthophosphate + CTP (R00571, EC 6.3.4.2). Catalysed by CTP synthase: pyrG (BWP33_01375). Alternatively: ATP + UTP + L-Glutamine + H2O <=> ADP + Orthophosphate + CTP + L-Glutamate (R00573, EC 6.3.4.2). Catalysed by CTP synthase: pyrG.
Step 4: CTP <=> CDP. ATP + CDP <=> ADP + CTP (R00570, EC 2.7.4.6). Catalysed by nucleoside-diphosphate kinase: BWP33_08035.

Coenzyme A biosynthesis, pantothenate => CoA (module M00120, complete in this genome):
Step 1: Pantothenate => D-4'-Phosphopantothenate. ATP + Pantothenate <=> ADP + D-4'-Phosphopantothenate (R03018, EC 2.7.1.33). Catalysed by biotin---[acetyl-CoA-carboxylase] ligase / type III pantothenate kinase: BWP33_05190.
Step 2: D-4'-Phosphopantothenate => (R)-4'-Phosphopantothenoyl-L-cysteine. CTP + D-4'-Phosphopantothenate + L-Cysteine <=> CMP + Diphosphate + (R)-4'-Phosphopantothenoyl-L-cysteine (R04231, EC 6.3.2.5). Catalysed by phosphopantothenoylcysteine decarboxylase / phosphopantothenate---cysteine ligase: BWP33_06065.
Step 3: (R)-4'-Phosphopantothenoyl-L-cysteine => Pantetheine 4'-phosphate. (R)-4'-Phosphopantothenoyl-L-cysteine <=> Pantetheine 4'-phosphate + CO2 (R03269, EC 4.1.1.36). Catalysed by phosphopantothenoylcysteine decarboxylase / phosphopantothenate---cysteine ligase: BWP33_06065.
Step 4: Pantetheine 4'-phosphate => Dephospho-CoA. ATP + Pantetheine 4'-phosphate <=> Diphosphate + Dephospho-CoA (R03035, EC 2.7.7.3). Catalysed by pantetheine-phosphate adenylyltransferase: BWP33_10895.
Step 5: Dephospho-CoA => CoA. ATP + Dephospho-CoA <=> ADP + CoA (R00130, EC 2.7.1.24). Catalysed by dephospho-CoA kinase: BWP33_00685.

Molybdenum cofactor biosynthesis, GTP => molybdenum cofactor (module M00880, complete in this genome):
Step 1: GTP => (8S)-3',8-Cyclo-7,8-dihydroguanosine 5'-triphosphate. GTP + S-Adenosyl-L-methionine + Reduced acceptor <=> (8S)-3',8-Cyclo-7,8-dihydroguanosine 5'-triphosphate + 5'-Deoxyadenosine + L-Methionine + Acceptor (R09394, EC 4.1.99.22). Catalysed by GTP 3',8-cyclase: BWP33_06945.
Step 2: (8S)-3',8-Cyclo-7,8-dihydroguanosine 5'-triphosphate => Precursor Z. (8S)-3',8-Cyclo-7,8-dihydroguanosine 5'-triphosphate + H2O <=> Precursor Z + Diphosphate (R11372, EC 4.6.1.17). Catalysed by cyclic pyranopterin monophosphate synthase: BWP33_06960.
Step 3: Precursor Z => Molybdopterin. Precursor Z + 2 Thiocarboxy-[sulfur-carrier protein] <=> Molybdopterin + 2 Sulfur-carrier protein (R09395, EC 2.8.1.12). Catalysed by molybdopterin synthase catalytic subunit: BWP33_06970.
Step 4: Molybdopterin => Adenylated molybdopterin. ATP + Molybdopterin <=> Diphosphate + Adenylated molybdopterin (R09726, EC 2.7.7.75). Catalysed by molybdopterin adenylyltransferase: BWP33_06950.
Step 5: Adenylated molybdopterin => Molybdoenzyme molybdenum cofactor. Adenylated molybdopterin + Molybdate <=> Molybdoenzyme molybdenum cofactor + AMP + H2O (R09735, EC 2.10.1.1). Catalysed by molybdopterin molybdotransferase: BWP33_08100.

Adenine ribonucleotide biosynthesis, IMP => ADP,ATP (module M00049, complete in this genome):
Step 1: IMP => N6-(1,2-Dicarboxyethyl)-AMP. GTP + IMP + L-Aspartate <=> GDP + Orthophosphate + N6-(1,2-Dicarboxyethyl)-AMP (R01135, EC 6.3.4.4). Catalysed by adenylosuccinate synthase: BWP33_01085.
Step 2: N6-(1,2-Dicarboxyethyl)-AMP => AMP. N6-(1,2-Dicarboxyethyl)-AMP <=> Fumarate + AMP (R01083, EC 4.3.2.2). Catalysed by adenylosuccinate lyase: BWP33_07940.
Step 3: AMP => ADP. ATP + AMP <=> 2 ADP (R00127, EC 2.7.4.3). Catalysed by adenylate kinase: BWP33_08115.
Step 4: ADP => ATP. ATP + NDP <=> ADP + Nucleoside triphosphate (R00331, EC 2.7.4.6). Catalysed by nucleoside-diphosphate kinase: BWP33_08035.

C1-unit interconversion, prokaryotes (module M00140, complete in this genome):
Step 1: Tetrahydrofolate => 5,10-Methylenetetrahydrofolate. 5,10-Methylenetetrahydrofolate + Glycine + H2O <=> Tetrahydrofolate + L-Serine (R00945, EC 2.1.2.1). Catalysed by glycine hydroxymethyltransferase: glyA (BWP33_02975).
Step 2: 5,10-Methylenetetrahydrofolate <=> 5,10-Methenyltetrahydrofolate. 5,10-Methylenetetrahydrofolate + NADP+ <=> 5,10-Methenyltetrahydrofolate + NADPH (R01220, EC 1.5.1.5). Catalysed by methylenetetrahydrofolate dehydrogenase (NADP+) / methenyltetrahydrofolate cyclohydrolase: BWP33_08125.
Step 3: 5,10-Methenyltetrahydrofolate <=> 10-Formyltetrahydrofolate. 5,10-Methenyltetrahydrofolate + H2O <=> 10-Formyltetrahydrofolate + H+ (R01655, EC 3.5.4.9). Catalysed by methylenetetrahydrofolate dehydrogenase (NADP+) / methenyltetrahydrofolate cyclohydrolase: BWP33_08125.
Step 4: 10-Formyltetrahydrofolate => Tetrahydrofolate. Tetrahydrofolate + Formate + ATP <=> ADP + Orthophosphate + 10-Formyltetrahydrofolate (R00943, EC 6.3.4.3). Catalysed by formate--tetrahydrofolate ligase: BWP33_04265.

Lipoic acid biosynthesis, plants and bacteria, octanoyl-ACP => dihydrolipoyl-E2/H (module M00881, complete in this genome):
Step 1: Octanoyl-[acp] => [Lipoyl-carrier protein E2]-N6-octanoyl-L-lysine. Octanoyl-[acp] + Lipoyl-carrier protein E2 <=> [Lipoyl-carrier protein E2]-N6-octanoyl-L-lysine + Acyl-carrier protein (R12427, EC 2.3.1.181). Catalysed by lipoyl(octanoyl) transferase: BWP33_05040.
Step 2: [Lipoyl-carrier protein E2]-N6-octanoyl-L-lysine => Enzyme N6-(dihydrolipoyl)lysine. [Lipoyl-carrier protein E2]-N6-octanoyl-L-lysine + [Fe-S] cluster scaffold protein carrying a [4Fe-4S]2+ cluster + 2 S-Adenosyl-L-methionine + 2 Reduced [2Fe-2S] ferredoxin + 8 H+ <=> Enzyme N6-(dihydrolipoyl)lysine + [Fe-S] cluster scaffold protein + 2 Hydrogen sulfide + 4 Fe2+ + 2 L-Methionine + 2 5'-Deoxyadenosine + 2 Oxidized [2Fe-2S] ferredoxin (R12423, EC 2.8.1.8). Catalysed by lipoyl synthase: BWP33_05050.
Step 3: From the substrate of step 1: Octanoyl-[acp] => [Glycine cleavage system H]-N6-octanoyl-L-lysine. Octanoyl-[acp] + Glycine cleavage system H <=> [Glycine cleavage system H]-N6-octanoyl-L-lysine + Acyl-carrier protein (R12428, EC 2.3.1.181). Catalysed by lipoyl(octanoyl) transferase: BWP33_05040.
Step 4: [Glycine cleavage system H]-N6-octanoyl-L-lysine => Dihydrolipoylprotein. [Glycine cleavage system H]-N6-octanoyl-L-lysine + [Fe-S] cluster scaffold protein carrying a [4Fe-4S]2+ cluster + 2 S-Adenosyl-L-methionine + 2 Reduced [2Fe-2S] ferredoxin + 8 H+ <=> Dihydrolipoylprotein + [Fe-S] cluster scaffold protein + 2 Hydrogen sulfide + 4 Fe2+ + 2 L-Methionine + 2 5'-Deoxyadenosine + 2 Oxidized [2Fe-2S] ferredoxin (R12424, EC 2.8.1.8). Catalysed by lipoyl synthase: BWP33_05050.

Glutathione biosynthesis, glutamate => glutathione (module M00118, complete in this genome):
Step 1: L-Glutamate => gamma-L-Glutamyl-L-cysteine. ATP + L-Glutamate + L-Cysteine <=> ADP + Orthophosphate + gamma-L-Glutamyl-L-cysteine (R00894, EC 6.3.2.2). Catalysed by glutamate---cysteine ligase: BWP33_01740.
Step 2: gamma-L-Glutamyl-L-cysteine => Glutathione. ATP + gamma-L-Glutamyl-L-cysteine + Glycine <=> ADP + Orthophosphate + Glutathione (R00497, EC 6.3.2.3). Catalysed by glutathione synthase: BWP33_05305.

Riboflavin biosynthesis, plants and bacteria, GTP => riboflavin/FMN/FAD (module M00125, partly present):
Step 1: GTP => 2,5-Diamino-6-(5-phospho-D-ribosylamino)pyrimidin-4(3H)-one. GTP + 4 H2O <=> Formate + 2,5-Diamino-6-(5-phospho-D-ribosylamino)pyrimidin-4(3H)-one + 2 Orthophosphate (R00425, EC 3.5.4.25). Catalysed by GTP cyclohydrolase II: BWP33_00150; 3,4-dihydroxy 2-butanone 4-phosphate synthase / GTP cyclohydrolase II: BWP33_06755.
Step 2: 2,5-Diamino-6-(5-phospho-D-ribosylamino)pyrimidin-4(3H)-one => 5-Amino-6-(5'-phosphoribosylamino)uracil. 2,5-Diamino-6-(5-phospho-D-ribosylamino)pyrimidin-4(3H)-one + H2O <=> 5-Amino-6-(5'-phosphoribosylamino)uracil + Ammonia (R03459, EC 3.5.4.26). Catalysed by diaminohydroxyphosphoribosylaminopyrimidine deaminase / 5-amino-6-(5-phosphoribosylamino)uracil reductase: BWP33_09725.
Step 3: 5-Amino-6-(5'-phosphoribosylamino)uracil => 5-Amino-6-(5'-phospho-D-ribitylamino)uracil. 5-Amino-6-(5'-phospho-D-ribitylamino)uracil + NADP+ <=> 5-Amino-6-(5'-phosphoribosylamino)uracil + NADPH + H+ (R03458, EC 1.1.1.193). Catalysed by diaminohydroxyphosphoribosylaminopyrimidine deaminase / 5-amino-6-(5-phosphoribosylamino)uracil reductase: BWP33_09725.
Step 4: 5-Amino-6-(5'-phospho-D-ribitylamino)uracil => 5-Amino-6-(1-D-ribitylamino)uracil. Reaction R07280. No gene is listed for this step.
Step 5: New starting compound: D-Ribulose 5-phosphate => L-3,4-Dihydroxybutan-2-one 4-phosphate. D-Ribulose 5-phosphate <=> L-3,4-Dihydroxybutan-2-one 4-phosphate + Formate (R07281, EC 4.1.99.12). Catalysed by 3,4-dihydroxy 2-butanone 4-phosphate synthase / GTP cyclohydrolase II: BWP33_06755.
Step 6: 5-Amino-6-(1-D-ribitylamino)uracil + L-3,4-Dihydroxybutan-2-one 4-phosphate => 6,7-Dimethyl-8-(D-ribityl)lumazine. 5-Amino-6-(1-D-ribitylamino)uracil + L-3,4-Dihydroxybutan-2-one 4-phosphate <=> 6,7-Dimethyl-8-(D-ribityl)lumazine + 2 H2O + Orthophosphate (R04457, EC 2.5.1.78). Catalysed by 6,7-dimethyl-8-ribityllumazine synthase: BWP33_04515.
Step 7: 6,7-Dimethyl-8-(D-ribityl)lumazine => Riboflavin. 2 6,7-Dimethyl-8-(D-ribityl)lumazine <=> Riboflavin + 5-Amino-6-(1-D-ribitylamino)uracil (R00066, EC 2.5.1.9). Catalysed by riboflavin synthase: BWP33_04220.
Step 8: Riboflavin => FMN. ATP + Riboflavin <=> ADP + FMN (R00549, EC 2.7.1.26). Catalysed by riboflavin kinase / FMN adenylyltransferase: BWP33_11995.
Step 9: FMN => FAD. ATP + FMN <=> Diphosphate + FAD (R00161, EC 2.7.7.2). Catalysed by riboflavin kinase / FMN adenylyltransferase: BWP33_11995.

De novo pyrimidine biosynthesis, glutamine (+ PRPP) => UMP (module M00051, partly present):
Step 1: L-Glutamine => Carbamoyl phosphate. 2 ATP + L-Glutamine + HCO3- + H2O <=> 2 ADP + Orthophosphate + L-Glutamate + Carbamoyl phosphate (R00575, EC 6.3.5.5). Catalysed by carbamoyl-phosphate synthase large subunit: carB (BWP33_09695); carbamoyl-phosphate synthase small subunit: BWP33_06525.
Step 2: Carbamoyl phosphate => N-Carbamoyl-L-aspartate. Carbamoyl phosphate + L-Aspartate <=> Orthophosphate + N-Carbamoyl-L-aspartate (R01397, EC 2.1.3.2). Catalysed by aspartate carbamoyltransferase regulatory subunit: BWP33_09260.
Step 3: N-Carbamoyl-L-aspartate => (S)-Dihydroorotate. (S)-Dihydroorotate + H2O <=> N-Carbamoyl-L-aspartate (R01993, EC 3.5.2.3). Catalysed by dihydroorotase: BWP33_06495.
Step 4: (S)-Dihydroorotate => Orotate. (S)-Dihydroorotate + Quinone <=> Orotate + Hydroquinone (R01868, EC 1.3.5.2). Catalysed by dihydroorotate dehydrogenase: BWP33_04685.
Step 5: Orotate + 5-Phospho-alpha-D-ribose 1-diphosphate => Orotidine 5'-phosphate. Orotidine 5'-phosphate + Diphosphate <=> Orotate + 5-Phospho-alpha-D-ribose 1-diphosphate (R01870, EC 2.4.2.10). Catalysed by orotate phosphoribosyltransferase: BWP33_05735.
Step 6: Orotidine 5'-phosphate => UMP. Orotidine 5'-phosphate <=> UMP + CO2 (R00965, EC 4.1.1.23). Catalysed by orotidine-5'-phosphate decarboxylase: BWP33_09150.

Ubiquinone biosynthesis, prokaryotes, chorismate (+ polyprenyl-PP) => ubiquinol (module M00117, partly present):
Step 1: Chorismate <=> 4-Hydroxybenzoate. 4-Hydroxybenzoate + Pyruvate <=> Chorismate (R01302, EC 4.1.3.40). Catalysed by chorismate lyase: BWP33_09880.
Step 2: 4-Hydroxybenzoate + all-trans-Polyprenyl diphosphate => 4-Hydroxy-3-polyprenylbenzoate. all-trans-Polyprenyl diphosphate + 4-Hydroxybenzoate <=> 4-Hydroxy-3-polyprenylbenzoate + Diphosphate (R05000, EC 2.5.1.39). Catalysed by 4-hydroxybenzoate polyprenyltransferase: BWP33_09900.
Step 3: 4-Hydroxy-3-polyprenylbenzoate => 2-Polyprenylphenol. 2-Polyprenylphenol + CO2 <=> 4-Hydroxy-3-polyprenylbenzoate (R04985, EC 4.1.1.98). Catalysed by 4-hydroxy-3-polyprenylbenzoate decarboxylase: BWP33_07200; flavin prenyltransferase: BWP33_05550.
Step 4: 2-Polyprenylphenol => 2-Polyprenyl-6-hydroxyphenol. Reaction R08768. No gene is listed for this step.
Step 5: 2-Polyprenyl-6-hydroxyphenol => 2-Polyprenyl-6-methoxyphenol. 2-Polyprenyl-6-hydroxyphenol + S-Adenosyl-L-methionine <=> 2-Polyprenyl-6-methoxyphenol + S-Adenosyl-L-homocysteine (R08769, EC 2.1.1.222). Catalysed by 2-polyprenyl-6-hydroxyphenyl methylase / 3-demethylubiquinone-9 3-methyltransferase: BWP33_11130.
Step 6: 2-Polyprenyl-6-methoxyphenol => 2-Methoxy-6-all-trans-polyprenyl-1,4-benzoquinol. Reaction R12658. No gene is listed for this step.
Step 7: 2-Methoxy-6-all-trans-polyprenyl-1,4-benzoquinol => 5-Methoxy-2-methyl-3-(all-trans-polyprenyl)benzene-1,4-diol. S-Adenosyl-L-methionine + 2-Methoxy-6-all-trans-polyprenyl-1,4-benzoquinol <=> S-Adenosyl-L-homocysteine + 5-Methoxy-2-methyl-3-(all-trans-polyprenyl)benzene-1,4-diol (R09737, EC 2.1.1.201). Catalysed by demethylmenaquinone methyltransferase / 2-methoxy-6-polyprenyl-1,4-benzoquinol methylase: BWP33_01720.
Step 8: 5-Methoxy-2-methyl-3-(all-trans-polyprenyl)benzene-1,4-diol => 3-Demethylubiquinol. Reaction R12067. No gene is listed for this step.
Step 9: 3-Demethylubiquinol => Ubiquinol. S-Adenosyl-L-methionine + 3-Demethylubiquinol <=> S-Adenosyl-L-homocysteine + Ubiquinol (R12657, EC 2.1.1.64). Catalysed by 2-polyprenyl-6-hydroxyphenyl methylase / 3-demethylubiquinone-9 3-methyltransferase: BWP33_11130.

Pyridoxal phosphate biosynthesis, erythrose-4P => pyridoxal-P (module M00124, partly present):
Step 1: D-Erythrose 4-phosphate <=> 4-Phospho-D-erythronate. Reaction R01825. No gene is listed for this step.
Step 2: 4-Phospho-D-erythronate <=> 2-Oxo-3-hydroxy-4-phosphobutanoate. Reaction R04210. No gene is listed for this step.
Step 3: 2-Oxo-3-hydroxy-4-phosphobutanoate <=> O-Phospho-4-hydroxy-L-threonine. O-Phospho-4-hydroxy-L-threonine + 2-Oxoglutarate <=> 2-Oxo-3-hydroxy-4-phosphobutanoate + L-Glutamate (R05085, EC 2.6.1.52). Catalysed by phosphoserine aminotransferase: BWP33_02090.
Step 4: O-Phospho-4-hydroxy-L-threonine => 2-Amino-3-oxo-4-phosphonooxybutyrate. O-Phospho-4-hydroxy-L-threonine + NAD+ <=> 2-Amino-3-oxo-4-phosphonooxybutyrate + NADH + H+ (R05681, EC 1.1.1.262). Catalysed by 4-hydroxythreonine-4-phosphate dehydrogenase: BWP33_00015.
Step 5: 2-Amino-3-oxo-4-phosphonooxybutyrate => 3-Amino-2-oxopropyl phosphate. 2-Amino-3-oxo-4-phosphonooxybutyrate <=> 3-Amino-2-oxopropyl phosphate + CO2 (R07406, EC 1.1.1.262). Catalysed by 4-hydroxythreonine-4-phosphate dehydrogenase: BWP33_00015.
Step 6: 3-Amino-2-oxopropyl phosphate => Pyridoxine phosphate. 3-Amino-2-oxopropyl phosphate + 1-Deoxy-D-xylulose 5-phosphate <=> Pyridoxine phosphate + Orthophosphate + 2 H2O (R05838, EC 2.6.99.2). Catalysed by pyridoxine 5-phosphate synthase: BWP33_08640.
Step 7: Pyridoxine phosphate => Pyridoxal phosphate. Pyridoxine phosphate + Oxygen <=> Hydrogen peroxide + Pyridoxal phosphate (R00278, EC 1.4.3.5). Catalysed by pyridoxamine 5'-phosphate oxidase: BWP33_04140.

Pantothenate biosynthesis, valine/L-aspartate => pantothenate (module M00119, partly present):
Step 1: L-Valine <=> 3-Methyl-2-oxobutanoic acid. L-Valine + 2-Oxoglutarate <=> 3-Methyl-2-oxobutanoic acid + L-Glutamate (R01214, EC 2.6.1.42). Catalysed by branched-chain amino acid aminotransferase: BWP33_09315.
Step 2: 3-Methyl-2-oxobutanoic acid => 2-Dehydropantoate. 5,10-Methylenetetrahydrofolate + 3-Methyl-2-oxobutanoic acid + H2O <=> Tetrahydrofolate + 2-Dehydropantoate (R01226, EC 2.1.2.11). Catalysed by 3-methyl-2-oxobutanoate hydroxymethyltransferase: BWP33_04895.
Step 3: 2-Dehydropantoate => (R)-Pantoate. Reaction R02472. No gene is listed for this step.
Step 4: New starting compound: L-Aspartate => beta-Alanine. L-Aspartate <=> beta-Alanine + CO2 (R00489, EC 4.1.1.11). Catalysed by aspartate 1-decarboxylase: BWP33_06200.
Step 5: (R)-Pantoate + beta-Alanine => Pantothenate. ATP + (R)-Pantoate + beta-Alanine <=> AMP + Diphosphate + Pantothenate (R02473, EC 6.3.2.1). Catalysed by pantoate--beta-alanine ligase: BWP33_10270.

Further reactions:
- Uroporphyrinogen III => Precorrin 2. 2 S-Adenosyl-L-methionine + Uroporphyrinogen III <=> 2 S-Adenosyl-L-homocysteine + Precorrin 2 (R03194, EC 2.1.1.107). Catalysed by uroporphyrin-III C-methyltransferase: BWP33_01555.
- Demethylmenaquinol => Menaquinol. Demethylmenaquinol + S-Adenosyl-L-methionine <=> Menaquinol + S-Adenosyl-L-homocysteine (R09736, EC 2.1.1.163). Catalysed by demethylmenaquinone methyltransferase / 2-methoxy-6-polyprenyl-1,4-benzoquinol methylase: BWP33_01720.
- Coproporphyrin III => Fe-coproporphyrin III. Fe-coproporphyrin III + 2 H+ <=> Coproporphyrin III + Fe2+ (R11329, EC 4.99.1.9). Catalysed by protoporphyrin/coproporphyrin ferrochelatase: BWP33_09105.
- Nicotinate D-ribonucleotide => Deamino-NAD+. ATP + Nicotinate D-ribonucleotide <=> Diphosphate + Deamino-NAD+ (R03005, EC 2.7.7.18). Catalysed by nicotinate-nucleotide adenylyltransferase: BWP33_04775.
- Deamino-NAD+ => NAD+. ATP + Deamino-NAD+ + Ammonia <=> AMP + Diphosphate + NAD+ (R00189, EC 6.3.1.5). Catalysed by NAD+ synthase: BWP33_11100.
- D-Glucose 1-phosphate => UDP-glucose. UTP + D-Glucose 1-phosphate <=> Diphosphate + UDP-glucose (R00289, EC 2.7.7.9). Catalysed by UTP--glucose-1-phosphate uridylyltransferase: BWP33_03415.
- Thiamine => Thiamin diphosphate. ATP + Thiamine <=> AMP + Thiamin diphosphate (R00619, EC 2.7.6.2). Catalysed by thiamine pyrophosphokinase: BWP33_10140.
- Dethiobiotin => Biotin. Dethiobiotin + Sulfur donor + 2 S-Adenosyl-L-methionine + 2 e- + 2 H+ <=> Biotin + 2 L-Methionine + 2 5'-Deoxyadenosine (R01078, EC 2.8.1.6). Catalysed by biotin synthase: BWP33_03955.
- 3-Aminopropanal => beta-Alanine. 3-Aminopropanal + NAD+ + H2O <=> beta-Alanine + NADH + H+ (R00904, EC 1.2.1.3). Catalysed by aldehyde dehydrogenase (NAD+): BWP33_08135.
- Chorismate => 4-Amino-4-deoxychorismate. Chorismate + L-Glutamine <=> 4-Amino-4-deoxychorismate + L-Glutamate (R01716, EC 2.6.1.85). Catalysed by para-aminobenzoate synthetase / 4-amino-4-deoxychorismate lyase: BWP33_01010.
- 4-Amino-4-deoxychorismate => 4-Aminobenzoate. 4-Amino-4-deoxychorismate <=> 4-Aminobenzoate + Pyruvate (R05553, EC 4.1.3.38). Catalysed by para-aminobenzoate synthetase / 4-amino-4-deoxychorismate lyase: BWP33_01010.
- Phylloquinone => Phylloquinol. Phylloquinone + NADH + H+ <=> Phylloquinol + NAD+ (R03816, EC 1.6.5.2). Catalysed by NAD(P)H dehydrogenase (quinone): BWP33_10875.
- GTP => 7,8-Dihydroneopterin 3'-triphosphate. GTP + H2O <=> 7,8-Dihydroneopterin 3'-triphosphate + Formate (R00424, EC 3.5.4.16). Catalysed by GTP cyclohydrolase IB: BWP33_07165.
- 7,8-Dihydroneopterin 3'-triphosphate => 6-Pyruvoyltetrahydropterin. 7,8-Dihydroneopterin 3'-triphosphate <=> 6-Pyruvoyltetrahydropterin + Triphosphate (R04286, EC 4.2.3.12). Catalysed by 6-pyruvoyltetrahydropterin/6-carboxytetrahydropterin synthase: BWP33_01580.
- Menaquinone => Menaquinol. Menaquinone + H+ + NADH <=> Menaquinol + NAD+ (R02964, EC 1.6.5.2). Catalysed by NAD(P)H dehydrogenase (quinone): BWP33_10875.
- NAD+ => NADP+. ATP + NAD+ <=> ADP + NADP+ (R00104, EC 2.7.1.23). Catalysed by NAD+ kinase: BWP33_10520.
- Dihydrofolate <=> Folate. Dihydrofolate + NAD+ <=> Folate + NADH + H+ (R02235, EC 1.5.1.3). Catalysed by dihydrofolate reductase: BWP33_04920.
- Folate => Tetrahydrofolate. Tetrahydrofolate + 2 NAD+ <=> Folate + 2 NADH + 2 H+ (R00937, EC 1.5.1.3). Catalysed by dihydrofolate reductase: BWP33_04920.
- Tetrahydrofolate <=> THF-L-glutamate. ATP + Tetrahydrofolate + L-Glutamate <=> ADP + Orthophosphate + THF-L-glutamate (R00942, EC 6.3.2.17). Catalysed by dihydrofolate synthase / folylpolyglutamate synthase: BWP33_06725.
- Folate => Tetrahydrofolate. Tetrahydrofolate + 2 NADP+ <=> Folate + 2 NADPH + 2 H+ (R00940, EC 1.5.1.3). Catalysed by dihydrofolate reductase: BWP33_04920.
- Dihydrofolate <=> Folate. Dihydrofolate + NADP+ <=> Folate + NADPH + H+ (R02236, EC 1.5.1.3). Catalysed by dihydrofolate reductase: BWP33_04920.
- Enzyme N6-(dihydrolipoyl)lysine <=> Enzyme N6-(lipoyl)lysine. Enzyme N6-(dihydrolipoyl)lysine + NAD+ <=> Enzyme N6-(lipoyl)lysine + NADH + H+ (R07618, EC 1.8.1.4). Catalysed by dihydrolipoyl dehydrogenase: BWP33_00705, BWP33_03400, BWP33_05915.
- L-Methionine => S-Adenosyl-L-methionine. Orthophosphate + Diphosphate + S-Adenosyl-L-methionine <=> ATP + L-Methionine + H2O (R00177, EC 2.5.1.6). Catalysed by S-adenosylmethionine synthetase: BWP33_06235.
- Nicotinamide => Nicotinate. Nicotinamide + H2O <=> Nicotinate + Ammonia (R01268, EC 3.5.1.19). Catalysed by nicotinamidase/pyrazinamidase: BWP33_11115.
- Nicotinate => Nicotinate D-ribonucleotide. Nicotinate D-ribonucleotide + Diphosphate + ADP + Orthophosphate <=> Nicotinate + 5-Phospho-alpha-D-ribose 1-diphosphate + ATP + H2O + H+ (R01724, EC 6.3.4.21). Catalysed by nicotinate phosphoribosyltransferase: BWP33_09895.
- L-Cysteine => [Enzyme]-S-sulfanylcysteine. [Enzyme]-cysteine + L-Cysteine <=> [Enzyme]-S-sulfanylcysteine + L-Alanine (R07460, EC 2.8.1.7). Catalysed by cysteine desulfurase: BWP33_06700.
- 7,8-Dihydrobiopterin => Tetrahydrobiopterin. Tetrahydrobiopterin + NADP+ <=> 7,8-Dihydrobiopterin + NADPH + H+ (R11765, EC 1.5.1.3). Catalysed by dihydrofolate reductase: BWP33_04920.
- THF-polyglutamate <=> THF-polyglutamate. ATP + THF-polyglutamate(n) + L-Glutamate <=> ADP + Orthophosphate + THF-polyglutamate(n+1) (R04241, EC 6.3.2.17). Catalysed by dihydrofolate synthase / folylpolyglutamate synthase: BWP33_06725.

Modules complete in this genome:
- Tetrahydrofolate biosynthesis, GTP => THF (M00126)
- Adenine ribonucleotide biosynthesis, IMP => ADP,ATP (M00049)
- Pyrimidine ribonucleotide biosynthesis, UMP => UDP/UTP,CDP/CTP (M00052)
- C1-unit interconversion, prokaryotes (M00140)
- Glutathione biosynthesis, glutamate => glutathione (M00118)
- Coenzyme A biosynthesis, pantothenate => CoA (M00120)
- Heme biosynthesis, plants and bacteria, glutamate => heme (M00121)
- Pimeloyl-ACP biosynthesis, BioC-BioH pathway, malonyl-ACP => pimeloyl-ACP (M00572)
- Lipoic acid biosynthesis, plants and bacteria, octanoyl-ACP => dihydrolipoyl-E2/H (M00881)
- Molybdenum cofactor biosynthesis, GTP => molybdenum cofactor (M00880)
